A KEGG organism pathway
Organism: Pararhodospirillum photometricum (Prokaryotes > Bacteria > Alphaproteobacteria > Pararhodospirillum)
Derived from the reference map by orthology, which does not show that the pathway is active here.
Only part of this genome's gene assignments is listed here.

[Reaction sequence 1]
(1) D-Fructose 6-phosphate => D-Glucosamine 6-phosphate. L-Glutamine + D-Fructose 6-phosphate <=> L-Glutamate + D-Glucosamine 6-phosphate (R00768, EC 2.6.1.16). Catalysed by glutamine---fructose-6-phosphate transaminase (isomerizing): RSPPHO_01750.
(2) D-Glucosamine 6-phosphate => alpha-D-Glucosamine 1-phosphate. alpha-D-Glucosamine 1-phosphate <=> D-Glucosamine 6-phosphate (R02060, EC 5.4.2.10). Catalysed by phosphoglucosamine mutase: glmM (RSPPHO_03111).
(3) alpha-D-Glucosamine 1-phosphate => N-Acetyl-alpha-D-glucosamine 1-phosphate. Acetyl-CoA + alpha-D-Glucosamine 1-phosphate <=> CoA + N-Acetyl-alpha-D-glucosamine 1-phosphate (R05332, EC 2.3.1.157). Catalysed by bifunctional UDP-N-acetylglucosamine pyrophosphorylase / glucosamine-1-phosphate N-acetyltransferase: glmU (RSPPHO_00190).
(4) N-Acetyl-alpha-D-glucosamine 1-phosphate => UDP-N-acetyl-alpha-D-glucosamine. UTP + N-Acetyl-alpha-D-glucosamine 1-phosphate <=> Diphosphate + UDP-N-acetyl-alpha-D-glucosamine (R00416, EC 2.7.7.23). Catalysed by bifunctional UDP-N-acetylglucosamine pyrophosphorylase / glucosamine-1-phosphate N-acetyltransferase: glmU.
(5) UDP-N-acetyl-alpha-D-glucosamine => UDP-N-acetyl-3-(1-carboxyvinyl)-D-glucosamine. Phosphoenolpyruvate + UDP-N-acetyl-alpha-D-glucosamine <=> UDP-N-acetyl-3-(1-carboxyvinyl)-D-glucosamine + Orthophosphate (R00660, EC 2.5.1.7). Catalysed by UDP-N-acetylglucosamine 1-carboxyvinyltransferase: murA (RSPPHO_00838).
(6) UDP-N-acetyl-3-(1-carboxyvinyl)-D-glucosamine => UDP-N-acetylmuramate. UDP-N-acetylmuramate + NAD+ <=> UDP-N-acetyl-3-(1-carboxyvinyl)-D-glucosamine + NADH + H+ (R03191, EC 1.3.1.98). Catalysed by UDP-N-acetylmuramate dehydrogenase: murB (RSPPHO_02658). Alternatively: UDP-N-acetylmuramate + NADP+ <=> UDP-N-acetyl-3-(1-carboxyvinyl)-D-glucosamine + NADPH + H+ (R03192, EC 1.3.1.98). Catalysed by UDP-N-acetylmuramate dehydrogenase: murB.

[Reaction sequence 2]
(1) Sedoheptulose 7-phosphate <=> D-glycero-beta-D-manno-Heptose 7-phosphate (R05645, EC 5.3.1.28). Catalysed by D-sedoheptulose 7-phosphate isomerase: gmhA (RSPPHO_00390).
(2) D-glycero-beta-D-manno-Heptose 7-phosphate => D-glycero-beta-D-manno-Heptose 1,7-bisphosphate. ATP + D-glycero-beta-D-manno-Heptose 7-phosphate <=> ADP + D-glycero-beta-D-manno-Heptose 1,7-bisphosphate (R05646, EC 2.7.1.167). Catalysed by D-beta-D-heptose 7-phosphate kinase / D-beta-D-heptose 1-phosphate adenosyltransferase: hldE (RSPPHO_02282).
(3) D-glycero-beta-D-manno-Heptose 1,7-bisphosphate => D-glycero-beta-D-manno-Heptose 1-phosphate. D-glycero-beta-D-manno-Heptose 1,7-bisphosphate + H2O <=> D-glycero-beta-D-manno-Heptose 1-phosphate + Orthophosphate (R05647, EC 3.1.3.82). Catalysed by D-glycero-D-manno-heptose 1,7-bisphosphate phosphatase: RSPPHO_00414.
(4) D-glycero-beta-D-manno-Heptose 1-phosphate => ADP-D-glycero-beta-D-manno-heptose. ATP + D-glycero-beta-D-manno-Heptose 1-phosphate <=> Diphosphate + ADP-D-glycero-beta-D-manno-heptose (R05644, EC 2.7.7.70). Catalysed by D-beta-D-heptose 7-phosphate kinase / D-beta-D-heptose 1-phosphate adenosyltransferase: hldE.
(5) ADP-D-glycero-beta-D-manno-heptose <=> ADP-L-glycero-beta-D-manno-heptose (R05176, EC 5.1.3.20). Catalysed by ADP-L-glycero-D-manno-heptose 6-epimerase: RSPPHO_03101.

[Reaction sequence 3]
(1) D-Glucose 1-phosphate => dTDP-glucose. dTTP + D-Glucose 1-phosphate <=> Diphosphate + dTDP-glucose (R02328, EC 2.7.7.24). Catalysed by glucose-1-phosphate thymidylyltransferase: RSPPHO_03248.
(2) dTDP-glucose => dTDP-4-oxo-6-deoxy-D-glucose. dTDP-glucose <=> dTDP-4-oxo-6-deoxy-D-glucose + H2O (R06513, EC 4.2.1.46). Catalysed by dTDP-glucose 4,6-dehydratase: RSPPHO_03251.
(3) dTDP-4-oxo-6-deoxy-D-glucose <=> dTDP-4-dehydro-beta-L-rhamnose (R06514, EC 5.1.3.13). Catalysed by dTDP-4-dehydrorhamnose 3,5-epimerase: rfbC (RSPPHO_01176), RSPPHO_02448.
(4) dTDP-4-dehydro-beta-L-rhamnose => dTDP-L-rhamnose. dTDP-L-rhamnose + NADP+ <=> dTDP-4-dehydro-beta-L-rhamnose + NADPH + H+ (R02777, EC 1.1.1.133). Catalysed by dTDP-4-dehydrorhamnose reductase: RSPPHO_03250.

[Reaction sequence 4]
(1) alpha-D-Glucose => alpha-D-Glucose 6-phosphate. ATP + alpha-D-Glucose <=> ADP + alpha-D-Glucose 6-phosphate (R01786, EC 2.7.1.2). Catalysed by glucokinase: RSPPHO_02789.
(2) alpha-D-Glucose 6-phosphate => D-Glucose 1-phosphate. D-Glucose 1-phosphate <=> alpha-D-Glucose 6-phosphate (R00959, EC 5.4.2.2). Catalysed by phosphoglucomutase: RSPPHO_00816.
(3) D-Glucose 1-phosphate => UDP-glucose. UTP + D-Glucose 1-phosphate <=> Diphosphate + UDP-glucose (R00289, EC 2.7.7.9). Catalysed by UTP--glucose-1-phosphate uridylyltransferase: RSPPHO_00814.

[Reaction sequence 5]
(1) UDP-glucose => UDP-glucuronate. UDP-glucose + H2O + 2 NAD+ <=> UDP-glucuronate + 2 NADH + 2 H+ (R00286, EC 1.1.1.22). Catalysed by UDPglucose 6-dehydrogenase: RSPPHO_00815.
(2) UDP-glucuronate <=> UDP-D-galacturonate (R01385, EC 5.1.3.6). Catalysed by UDP-glucuronate 4-epimerase: RSPPHO_02502.

[Reaction sequence 6 (genes listed for only part of it)]
(1) 1,6-Anhydro-N-acetyl-beta-muramate => N-Acetylmuramic acid 6-phosphate. ATP + 1,6-Anhydro-N-acetyl-beta-muramate + H2O <=> ADP + N-Acetylmuramic acid 6-phosphate (R12755, EC 2.7.1.170). Catalysed by anhydro-N-acetylmuramic acid kinase: anmK (RSPPHO_01573).
(2) N-Acetylmuramic acid 6-phosphate => N-Acetylmuramate. Reaction R11785.
(3) N-Acetylmuramate => N-Acetylmuramic acid alpha-1-phosphate. N-Acetylmuramate + ATP <=> N-Acetylmuramic acid alpha-1-phosphate + ADP (R11024, EC 2.7.1.221). Catalysed by N-acetylmuramate 1-kinase: RSPPHO_00228.
(4) N-Acetylmuramic acid alpha-1-phosphate => UDP-N-acetylmuramate. N-Acetylmuramic acid alpha-1-phosphate + UTP <=> UDP-N-acetylmuramate + Diphosphate (R11025, EC 2.7.7.99). Catalysed by N-acetyl-alpha-D-muramate 1-phosphate uridylyltransferase: RSPPHO_00229.

[Reaction sequence 7 (genes listed for only part of it)]
(1) D-Ribulose 5-phosphate => D-Arabinose 5-phosphate. D-Arabinose 5-phosphate <=> D-Ribulose 5-phosphate (R01530, EC 5.3.1.13). Catalysed by arabinose-5-phosphate isomerase: RSPPHO_03186.
(2) D-Arabinose 5-phosphate => 3-Deoxy-D-manno-octulosonate 8-phosphate. 3-Deoxy-D-manno-octulosonate 8-phosphate + Orthophosphate <=> Phosphoenolpyruvate + D-Arabinose 5-phosphate + H2O (R03254, EC 2.5.1.55). Catalysed by 2-dehydro-3-deoxyphosphooctonate aldolase (KDO 8-P synthase): RSPPHO_00619.
(3) 3-Deoxy-D-manno-octulosonate 8-phosphate => 3-Deoxy-D-manno-octulosonate. Reaction R03350.
(4) 3-Deoxy-D-manno-octulosonate => CMP-3-deoxy-D-manno-octulosonate. Reaction R03351.

[Reaction sequence 8 (genes listed for only part of it)]
(1) Sedoheptulose 7-phosphate <=> D-glycero-alpha-D-manno-Heptose 7-phosphate (R09769, EC 5.3.1.28). Catalysed by D-sedoheptulose 7-phosphate isomerase: gmhA.
(2) D-glycero-alpha-D-manno-Heptose 7-phosphate => D-glycero-alpha-D-manno-Heptose 1,7-bisphosphate. Reaction R09770.
(3) D-glycero-alpha-D-manno-Heptose 1,7-bisphosphate => D-glycero-alpha-D-manno-Heptose 1-phosphate. D-glycero-alpha-D-manno-Heptose 1,7-bisphosphate + H2O <=> D-glycero-alpha-D-manno-Heptose 1-phosphate + Orthophosphate (R09771, EC 3.1.3.83). Catalysed by D-glycero-D-manno-heptose 1,7-bisphosphate phosphatase: RSPPHO_00414.
(4) D-glycero-alpha-D-manno-Heptose 1-phosphate => GDP-D-glycero-alpha-D-manno-heptose. Reaction R09772.

[Reaction sequence 9 (genes listed for only part of it)]
(1) D-Glucose 1-phosphate => CDP-glucose. CTP + D-Glucose 1-phosphate <=> Diphosphate + CDP-glucose (R00956, EC 2.7.7.33). Catalysed by glucose-1-phosphate cytidylyltransferase: rfbF (RSPPHO_01178).
(2) CDP-glucose => CDP-4-dehydro-6-deoxy-D-glucose. CDP-glucose <=> CDP-4-dehydro-6-deoxy-D-glucose + H2O (R02426, EC 4.2.1.45). Catalysed by CDP-glucose 4,6-dehydratase: rfbG (RSPPHO_01177).
(3) CDP-4-dehydro-6-deoxy-D-glucose => CDP-4-dehydro-3,6-dideoxy-D-glucose. Reaction R03391 or R03392.
(4) CDP-4-dehydro-3,6-dideoxy-D-glucose => CDP-abequose. Reaction R08711.

[Further reactions]
* UDP-glucuronate => UDP-D-xylose. UDP-glucuronate <=> UDP-D-xylose + CO2 (R01384, EC 4.1.1.35). Catalysed by UDP-glucuronate decarboxylase: RSPPHO_00999.
* D-Glucose 1-phosphate => ADP-glucose. ATP + D-Glucose 1-phosphate <=> Diphosphate + ADP-glucose (R00948, EC 2.7.7.27). Catalysed by glucose-1-phosphate adenylyltransferase: glgC (RSPPHO_00088).
* alpha-D-Glucose 6-phosphate <=> D-Fructose 6-phosphate (R13199, EC 5.3.1.9). Catalysed by glucose-6-phosphate isomerase: pgi (RSPPHO_00418).
* N-Acetyl-D-glucosamine => N-Acetyl-alpha-D-glucosamine 1-phosphate. N-Acetyl-D-glucosamine + ATP <=> N-Acetyl-alpha-D-glucosamine 1-phosphate + ADP (R08968, EC 2.7.1.162, 2.7.1.-). Catalysed by N-acetylmuramate 1-kinase: RSPPHO_00228.
* D-Fructose => D-Fructose 6-phosphate. ATP + D-Fructose <=> ADP + D-Fructose 6-phosphate (R00760, EC 2.7.1.4). Catalysed by fructokinase: RSPPHO_00683.

Name of this pathway: Biosynthesis of nucleotide sugars - Pararhodospirillum photometricum
KEGG pathway rpm01250
Class: Pathway map

[Modules complete in this genome]
* ADP-LDmanHep biosynthesis, sedoheptulose-7P => ADP-LDmanHep (M00064)
* UDP-Glc biosynthesis, Glc => UDP-Glc (M00549)
* dTDP-L-Rha biosynthesis, Glc-1P => dTDP-L-Rha (M00793)
* UDP-GlcNAc biosynthesis, prokaryotes, Fru-6P => UDP-GlcNAc (M00909)
* UDP-MurNAc biosynthesis, Fru-6P => UDP-MurNAc (M00995)
* UDP-GlcA/GalA biosynthesis, UDP-Glc => UDP-GlcA => UDP-GalA (M00999)
